Pathway: Ribosome biogenesis in eukaryotes - Serratia sp. SCBI
KEGG pathway sers03008
Organism: Serratia sp. SCBI (Prokaryotes > Bacteria > Enterobacteria > Serratia)
Projected from a reference pathway through KEGG orthologs, so not all of it need apply to this organism.
Only part of this genome's gene assignments is listed here.
Class: Genetic Information Processing > Translation

Genes
* rnc (SERRSCBI_18350): ribonuclease III [K03685; EC 3.1.26.3]
* SERRSCBI_06460: hypothetical protein [K07178; EC 2.7.11.1]
